AGORA2 Bacillus cereus BAG1O 3: CoA synthesis
Organism: Bacillus cereus BAG1O 3
12 reactions and 17 genes.

1. acyl-carrier protein synthase, EC 2.7.8.7
   apoprotein + CoA => acyl carrier protein + H+ + adenosine 3,5-bismonophosphate(4-)  (cytosol)
   Genes: ICA_RS23735

2. ATP:Pantothenate 4-Phosphotransferase, EC 2.7.1.33
   ATP + pantetheine <=> ADP + H+ + Pantetheine 4-phosphate  (cytosol)
   Genes: 1053169.3.1987_8.peg or 1053169.3.4607_9.peg

3. Phosphopantetheine Adenylyltransferase (Ec 2.7.7.3)
   ATP + H+ + Pantetheine 4-phosphate => Dephospho-CoA + Diphosphate  (cytosol)
   Genes: 1053169.3.4704_16.peg or 1053169.3.976_15.peg

4. Dephospho Coenzyme A Kinase, EC 2.7.1.24
   ATP + Dephospho-CoA => ADP + CoA + H+  (cytosol)
   Genes: 1053169.3.314_12.peg

5. 2 dehydropantoate formaldehyde lyase 3 methyl 2 oxobutanoate forming
   2-Dehydropantoate <=> 3-methyl-2-oxobutanoate + formaldehyde  (cytosol)
   Genes: ICA_RS23450

6. 3-methyl-2-oxobutanoate hydroxymethyltransferase, EC 2.1.2.11
   3-methyl-2-oxobutanoate + H2O + 5,10-Methylenetetrahydrofolate => 2-Dehydropantoate + 5,6,7,8-Tetrahydrofolate  (cytosol)
   Genes: 1053169.3.3431.peg

7. 2-dehydropantoate 2-reductase, EC 1.1.1.169
   2-Dehydropantoate + H+ + NADPH => NADP+ + (R)-Pantoate  (cytosol)
   Genes: 1053169.3.3151.peg or 1053169.3.985.peg

8. pantothenate synthase, EC 6.3.2.1
   beta-alanine + ATP + (R)-Pantoate => AMP + H+ + (R)-Pantothenate + Diphosphate  (cytosol)
   Genes: 1053169.3.3430.peg

9. Pantothenate Kinase, EC 2.7.1.33
   ATP + (R)-Pantothenate => D-4-Phosphopantothenate + ADP + H+  (cytosol)
   Genes: 1053169.3.1987_8.peg or 1053169.3.4607_9.peg

10. Phosphopantothenate-Cysteine Ligase, EC 6.3.2.-, 6.3.2.5
   D-4-Phosphopantothenate + ATP + L-cysteine => N-((R)-4-Phosphopantothenoyl)-L-cysteine + AMP + H+ + Diphosphate  (cytosol)
   Genes: ICA_RS05110 or ICA_RS29050 or ICA_RS09580

11. Phosphopantothenoylcysteine Decarboxylase, EC 4.1.1.36
   N-((R)-4-Phosphopantothenoyl)-L-cysteine + H+ => CO2 + Pantetheine 4-phosphate  (cytosol)
   Genes: 1053169.3.1038.peg or 1053169.3.5087.peg

12. (R)-4-Phosphopantothenate:L-Cysteine Ligase Ec:6.3.2.5
   D-4-Phosphopantothenate + CTP + L-cysteine => N-((R)-4-Phosphopantothenoyl)-L-cysteine + CMP + H+ + Diphosphate  (cytosol)
   Genes: 1053169.3.1038.peg or 1053169.3.1963.peg or 1053169.3.5087.peg

Genes: ICA_RS23450, ICA_RS23735, 1053169.3.314_12.peg, 1053169.3.3151.peg, 1053169.3.985.peg, 1053169.3.3431.peg, 1053169.3.3430.peg, 1053169.3.1987_8.peg, 1053169.3.4607_9.peg, 1053169.3.1038.peg, 1053169.3.5087.peg, ICA_RS05110, ICA_RS29050, ICA_RS09580, 1053169.3.4704_16.peg, 1053169.3.976_15.peg, 1053169.3.1963.peg